# Metabolic pathways - Campylobacter subantarcticus LMG 24374 (part 1 of 5)
KEGG pathway csm01100
Organism: Campylobacter subantarcticus LMG 24374 (Prokaryotes > Bacteria > Campylobacterota > Campylobacter)
The steps and any description are KEGG's general ones. This genome's genes are matched to them by orthology.
Class: Pathway map

Valine/isoleucine biosynthesis, pyruvate => valine / 2-oxobutanoate => isoleucine (module M00019, complete in this genome):
1. Pyruvate <=> (S)-2-Acetolactate. (S)-2-Acetolactate + CO2 <=> 2 Pyruvate (R00226, EC 2.2.1.6). Catalysed by acetolactate synthase I/II/III large subunit: ilvI (CSUB8521_0870); acetolactate synthase I/III small subunit: ilvH (CSUB8521_0869).
2. (S)-2-Acetolactate <=> 3-Hydroxy-3-methyl-2-oxobutanoic acid (R05071, EC 1.1.1.86). Catalysed by ketol-acid reductoisomerase: ilvC (CSUB8521_1114).
3. 3-Hydroxy-3-methyl-2-oxobutanoic acid => (R)-2,3-Dihydroxy-3-methylbutanoate. (R)-2,3-Dihydroxy-3-methylbutanoate + NADP+ <=> 3-Hydroxy-3-methyl-2-oxobutanoic acid + NADPH + H+ (R04440, EC 1.1.1.86). Catalysed by ketol-acid reductoisomerase: ilvC.
* Alternative to steps 2-3: (S)-2-Acetolactate => (R)-2,3-Dihydroxy-3-methylbutanoate. (R)-2,3-Dihydroxy-3-methylbutanoate + NADP+ <=> (S)-2-Acetolactate + NADPH + H+ (R04439, EC 1.1.1.86). Catalysed by ketol-acid reductoisomerase: ilvC.
4. (R)-2,3-Dihydroxy-3-methylbutanoate <=> 3-Methyl-2-oxobutanoic acid. (R)-2,3-Dihydroxy-3-methylbutanoate <=> 3-Methyl-2-oxobutanoic acid + H2O (R04441, EC 4.2.1.9). Catalysed by dihydroxy-acid dehydratase: ilvD (CSUB8521_1751).
5. 3-Methyl-2-oxobutanoic acid <=> L-Valine. L-Valine + 2-Oxoglutarate <=> 3-Methyl-2-oxobutanoic acid + L-Glutamate (R01214, EC 2.6.1.42). Catalysed by branched-chain amino acid aminotransferase: ilvE (CSUB8521_1595).
6. New starting compound: 2-Oxobutanoate <=> (S)-2-Aceto-2-hydroxybutanoate. Pyruvate + 2-Oxobutanoate <=> (S)-2-Aceto-2-hydroxybutanoate + CO2 (R08648, EC 2.2.1.6). Catalysed by acetolactate synthase I/II/III large subunit: ilvI; acetolactate synthase I/III small subunit: ilvH.
7. (S)-2-Aceto-2-hydroxybutanoate <=> (R)-3-Hydroxy-3-methyl-2-oxopentanoate (R05069, EC 1.1.1.86). Catalysed by ketol-acid reductoisomerase: ilvC.
8. (R)-3-Hydroxy-3-methyl-2-oxopentanoate => (R)-2,3-Dihydroxy-3-methylpentanoate. (R)-2,3-Dihydroxy-3-methylpentanoate + NADP+ <=> (R)-3-Hydroxy-3-methyl-2-oxopentanoate + NADPH + H+ (R05068, EC 1.1.1.86). Catalysed by ketol-acid reductoisomerase: ilvC.
9. (R)-2,3-Dihydroxy-3-methylpentanoate <=> (S)-3-Methyl-2-oxopentanoic acid. (R)-2,3-Dihydroxy-3-methylpentanoate <=> (S)-3-Methyl-2-oxopentanoic acid + H2O (R05070, EC 4.2.1.9). Catalysed by dihydroxy-acid dehydratase: ilvD.
10. (S)-3-Methyl-2-oxopentanoic acid <=> L-Isoleucine. L-Isoleucine + 2-Oxoglutarate <=> (S)-3-Methyl-2-oxopentanoic acid + L-Glutamate (R02199, EC 2.6.1.42). Catalysed by branched-chain amino acid aminotransferase: ilvE.

Histidine biosynthesis, PRPP => histidine (module M00026, complete in this genome):
1. 5-Phospho-alpha-D-ribose 1-diphosphate <=> 1-(5-Phospho-D-ribosyl)-ATP. 1-(5-Phospho-D-ribosyl)-ATP + Diphosphate <=> ATP + 5-Phospho-alpha-D-ribose 1-diphosphate (R01071, EC 2.4.2.17). Catalysed by ATP phosphoribosyltransferase: hisG (CSUB8521_0107).
2. 1-(5-Phospho-D-ribosyl)-ATP <=> Phosphoribosyl-AMP. 1-(5-Phospho-D-ribosyl)-ATP + H2O <=> Phosphoribosyl-AMP + Diphosphate (R04035, EC 3.6.1.31). Catalysed by phosphoribosyl-AMP cyclohydrolase / phosphoribosyl-ATP pyrophosphohydrolase: hisIE (CSUB8521_0116).
3. Phosphoribosyl-AMP <=> 5-(5-Phospho-D-ribosylaminoformimino)-1-(5-phosphoribosyl)-imidazole-4-carboxamide. Phosphoribosyl-AMP + H2O <=> 5-(5-Phospho-D-ribosylaminoformimino)-1-(5-phosphoribosyl)-imidazole-4-carboxamide (R04037, EC 3.5.4.19). Catalysed by phosphoribosyl-AMP cyclohydrolase / phosphoribosyl-ATP pyrophosphohydrolase: hisIE.
4. 5-(5-Phospho-D-ribosylaminoformimino)-1-(5-phosphoribosyl)-imidazole-4-carboxamide <=> N-(5'-Phospho-D-1'-ribulosylformimino)-5-amino-1-(5''-phospho-D-ribosyl)-4-imidazolecarboxamide (R04640, EC 5.3.1.16). Catalysed by phosphoribosylformimino-5-aminoimidazole carboxamide ribotide isomerase: hisA (CSUB8521_0113).
5. N-(5'-Phospho-D-1'-ribulosylformimino)-5-amino-1-(5''-phospho-D-ribosyl)-4-imidazolecarboxamide <=> D-erythro-1-(Imidazol-4-yl)glycerol 3-phosphate. N-(5'-Phospho-D-1'-ribulosylformimino)-5-amino-1-(5''-phospho-D-ribosyl)-4-imidazolecarboxamide + L-Glutamine <=> D-erythro-1-(Imidazol-4-yl)glycerol 3-phosphate + 1-(5'-Phosphoribosyl)-5-amino-4-imidazolecarboxamide + L-Glutamate (R04558, EC 4.3.2.10). Catalysed by imidazole glycerol-phosphate synthase subunit HisF: hisF (CSUB8521_0115), CSUB8521_1508; imidazole glycerol-phosphate synthase subunit HisH: hisH (CSUB8521_0112), CSUB8521_1509.
6. D-erythro-1-(Imidazol-4-yl)glycerol 3-phosphate <=> 3-(Imidazol-4-yl)-2-oxopropyl phosphate. D-erythro-1-(Imidazol-4-yl)glycerol 3-phosphate <=> 3-(Imidazol-4-yl)-2-oxopropyl phosphate + H2O (R03457, EC 4.2.1.19). Catalysed by imidazoleglycerol-phosphate dehydratase / histidinol-phosphatase: hisBJ (CSUB8521_0109).
7. 3-(Imidazol-4-yl)-2-oxopropyl phosphate <=> L-Histidinol phosphate. L-Histidinol phosphate + 2-Oxoglutarate <=> 3-(Imidazol-4-yl)-2-oxopropyl phosphate + L-Glutamate (R03243, EC 2.6.1.9). Catalysed by histidinol-phosphate aminotransferase: hisC (CSUB8521_1541).
8. L-Histidinol phosphate <=> L-Histidinol. L-Histidinol phosphate + H2O <=> L-Histidinol + Orthophosphate (R03013, EC 3.1.3.15). Catalysed by imidazoleglycerol-phosphate dehydratase / histidinol-phosphatase: hisBJ.
9. L-Histidinol <=> L-Histidinal. L-Histidinol + NAD+ <=> L-Histidinal + NADH + H+ (R03012, EC 1.1.1.23). Catalysed by histidinol dehydrogenase: hisD (CSUB8521_0108).
10. L-Histidinal <=> L-Histidine. L-Histidinal + H2O + NAD+ <=> L-Histidine + NADH + H+ (R01163, EC 1.1.1.23). Catalysed by histidinol dehydrogenase: hisD.

Heme biosynthesis, plants and bacteria, glutamate => heme (module M00121, complete in this genome):
1. L-Glutamate <=> L-Glutamyl-tRNA(Glu). tRNA(Glu) + L-Glutamate + ATP <=> L-Glutamyl-tRNA(Glu) + Diphosphate + AMP (R05578, EC 6.1.1.17, 6.1.1.24). Catalysed by glutamyl-tRNA synthetase: gltX2 (CSUB8521_1482); nondiscriminating glutamyl-tRNA synthetase: gltX1 (CSUB8521_0765).
2. L-Glutamyl-tRNA(Glu) <=> (S)-4-Amino-5-oxopentanoate. L-Glutamyl-tRNA(Glu) + NADPH + H+ <=> (S)-4-Amino-5-oxopentanoate + tRNA(Glu) + NADP+ (R04109, EC 1.2.1.70). Catalysed by glutamyl-tRNA reductase: hemA (CSUB8521_0821).
3. (S)-4-Amino-5-oxopentanoate <=> 5-Aminolevulinate. 5-Aminolevulinate <=> (S)-4-Amino-5-oxopentanoate (R02272, EC 5.4.3.8). Catalysed by glutamate-1-semialdehyde 2,1-aminomutase: hemL (CSUB8521_0617).
4. 5-Aminolevulinate <=> Porphobilinogen. 2 5-Aminolevulinate <=> Porphobilinogen + 2 H2O (R00036, EC 4.2.1.24). Catalysed by porphobilinogen synthase: hemB (CSUB8521_1295).
5. Porphobilinogen <=> Hydroxymethylbilane. 4 Porphobilinogen + H2O <=> Hydroxymethylbilane + 4 Ammonia (R00084, EC 2.5.1.61). Catalysed by hydroxymethylbilane synthase: hemC (CSUB8521_0818).
6. Hydroxymethylbilane <=> Uroporphyrinogen III. Hydroxymethylbilane <=> Uroporphyrinogen III + H2O (R03165, EC 4.2.1.75). Catalysed by uroporphyrinogen-III synthase: hemD (CSUB8521_1286).
7. Uroporphyrinogen III <=> Coproporphyrinogen III. Uroporphyrinogen III <=> Coproporphyrinogen III + 4 CO2 (R03197, EC 4.1.1.37). Catalysed by uroporphyrinogen decarboxylase: hemE (CSUB8521_0566).
8. Coproporphyrinogen III <=> Protoporphyrinogen IX. Coproporphyrinogen III + 2 S-Adenosyl-L-methionine <=> Protoporphyrinogen IX + 2 CO2 + 2 L-Methionine + 2 5'-Deoxyadenosine (R06895, EC 1.3.98.3). Catalysed by oxygen-independent coproporphyrinogen III oxidase: hemN2 (CSUB8521_1297).
9. Protoporphyrinogen IX <=> Protoporphyrin. Protoporphyrinogen IX + 3 Acceptor <=> Protoporphyrin + 3 Reduced acceptor (R12605, EC 1.3.99.-). Catalysed by protoporphyrinogen IX oxidase: CSUB8521_1774.
10. Protoporphyrin <=> Heme. Protoporphyrin + Fe2+ <=> Heme + 2 H+ (R00310, EC 4.98.1.1). Catalysed by protoporphyrin/coproporphyrin ferrochelatase: CSUB8521_0891, hemH (CSUB8521_1234).

Deoxyribonucleotide biosynthesis, ADP/GDP/CDP/UDP => dATP/dGTP/dCTP/dUTP (module M00053, complete in this genome):
1. ADP <=> dADP. dADP + Thioredoxin disulfide + H2O <=> Thioredoxin + ADP (R02017, EC 1.17.4.1). Catalysed by ribonucleoside-diphosphate reductase alpha chain: nrdA (CSUB8521_0024); ribonucleoside-diphosphate reductase beta chain: nrdB (CSUB8521_1715).
2. dADP <=> dATP. ATP + dADP <=> ADP + dATP (R01137, EC 2.7.4.6). Catalysed by nucleoside-diphosphate kinase: ndk (CSUB8521_1516).
3. New starting compound: GDP <=> dGDP. dGDP + Thioredoxin disulfide + H2O <=> GDP + Thioredoxin (R02019, EC 1.17.4.1). Catalysed by ribonucleoside-diphosphate reductase alpha chain: nrdA; ribonucleoside-diphosphate reductase beta chain: nrdB.
4. dGDP <=> dGTP. ATP + dGDP <=> ADP + dGTP (R01857, EC 2.7.4.6). Catalysed by nucleoside-diphosphate kinase: ndk.
5. New starting compound: CDP <=> dCDP. dCDP + Thioredoxin disulfide + H2O <=> Thioredoxin + CDP (R02024, EC 1.17.4.1). Catalysed by ribonucleoside-diphosphate reductase alpha chain: nrdA; ribonucleoside-diphosphate reductase beta chain: nrdB.
6. dCDP <=> dCTP. ATP + dCDP <=> ADP + dCTP (R02326, EC 2.7.4.6). Catalysed by nucleoside-diphosphate kinase: ndk.
7. New starting compound: UDP <=> dUDP. dUDP + Thioredoxin disulfide + H2O <=> Thioredoxin + UDP (R02018, EC 1.17.4.1). Catalysed by ribonucleoside-diphosphate reductase alpha chain: nrdA; ribonucleoside-diphosphate reductase beta chain: nrdB.
8. dUDP <=> dUTP. ATP + dUDP <=> ADP + dUTP (R02331, EC 2.7.4.6). Catalysed by nucleoside-diphosphate kinase: ndk.

Gluconeogenesis, oxaloacetate => fructose-6P (module M00003, complete in this genome):
1. Oxaloacetate <=> Phosphoenolpyruvate. ATP + Oxaloacetate <=> ADP + Phosphoenolpyruvate + CO2 (R00341, EC 4.1.1.49). Catalysed by phosphoenolpyruvate carboxykinase (ATP): pckA (CSUB8521_1377).
2. Phosphoenolpyruvate <=> 2-Phospho-D-glycerate. 2-Phospho-D-glycerate <=> Phosphoenolpyruvate + H2O (R00658, EC 4.2.1.11). Catalysed by enolase 1/2/3: eno (CSUB8521_0162).
3. 2-Phospho-D-glycerate <=> 3-Phospho-D-glycerate (R01518, EC 5.4.2.11, 5.4.2.12). Catalysed by 2,3-bisphosphoglycerate-dependent phosphoglycerate mutase: CSUB8521_1011; 2,3-bisphosphoglycerate-independent phosphoglycerate mutase: pgm (CSUB8521_0287).
4. 3-Phospho-D-glycerate <=> 3-Phospho-D-glyceroyl phosphate. ATP + 3-Phospho-D-glycerate <=> ADP + 3-Phospho-D-glyceroyl phosphate (R01512, EC 2.7.2.3). Catalysed by phosphoglycerate kinase: pgk (CSUB8521_0450).
5. 3-Phospho-D-glyceroyl phosphate <=> D-Glyceraldehyde 3-phosphate. D-Glyceraldehyde 3-phosphate + Orthophosphate + NAD+ <=> 3-Phospho-D-glyceroyl phosphate + NADH + H+ (R01061, EC 1.2.1.12). Catalysed by glyceraldehyde 3-phosphate dehydrogenase (phosphorylating): gapA (CSUB8521_0451).
6. D-Glyceraldehyde 3-phosphate <=> Glycerone phosphate (R01015, EC 5.3.1.1). Catalysed by triosephosphate isomerase (TIM): tpiA (CSUB8521_0449).
7. Glycerone phosphate + D-Glyceraldehyde 3-phosphate <=> D-Fructose 1,6-bisphosphate. D-Fructose 1,6-bisphosphate <=> Glycerone phosphate + D-Glyceraldehyde 3-phosphate (R01068, EC 4.1.2.13). Catalysed by fructose-bisphosphate aldolase, class II: fbaA (CSUB8521_1077).
8. D-Fructose 1,6-bisphosphate <=> D-Fructose 6-phosphate. D-Fructose 1,6-bisphosphate + H2O <=> D-Fructose 6-phosphate + Orthophosphate (R00762, EC 3.1.3.11). Catalysed by fructose-1,6-bisphosphatase I: fbp (CSUB8521_0770).

PreQ1 biosynthesis, GTP => 7-Aminomethyl-7-deazaguanine (module M00988, complete in this genome):
1. GTP <=> Formamidopyrimidine nucleoside triphosphate. GTP + H2O <=> Formamidopyrimidine nucleoside triphosphate (R00428, EC 3.5.4.16). Catalysed by GTP cyclohydrolase IA: folE (CSUB8521_1685); GTP cyclohydrolase I: CSUB8521_1165.
2. Formamidopyrimidine nucleoside triphosphate <=> 2,5-Diaminopyrimidine nucleoside triphosphate. Formamidopyrimidine nucleoside triphosphate + H2O <=> 2,5-Diaminopyrimidine nucleoside triphosphate + Formate (R05046, EC 3.5.4.16). Catalysed by GTP cyclohydrolase IA: folE; GTP cyclohydrolase I: CSUB8521_1165.
3. 2,5-Diaminopyrimidine nucleoside triphosphate <=> 2,5-Diamino-6-(5'-triphosphoryl-3',4'-trihydroxy-2'-oxopentyl)-amino-4-oxopyrimidine (R05048, EC 3.5.4.16). Catalysed by GTP cyclohydrolase IA: folE; GTP cyclohydrolase I: CSUB8521_1165.
4. 2,5-Diamino-6-(5'-triphosphoryl-3',4'-trihydroxy-2'-oxopentyl)-amino-4-oxopyrimidine <=> 7,8-Dihydroneopterin 3'-triphosphate. 7,8-Dihydroneopterin 3'-triphosphate + H2O <=> 2,5-Diamino-6-(5'-triphosphoryl-3',4'-trihydroxy-2'-oxopentyl)-amino-4-oxopyrimidine (R04639, EC 3.5.4.16). Catalysed by GTP cyclohydrolase IA: folE; GTP cyclohydrolase I: CSUB8521_1165.
5. 7,8-Dihydroneopterin 3'-triphosphate <=> 6-Carboxy-5,6,7,8-tetrahydropterin. 7,8-Dihydroneopterin 3'-triphosphate + H2O <=> 6-Carboxy-5,6,7,8-tetrahydropterin + Acetaldehyde + Triphosphate (R09959, EC 4.1.2.50). Catalysed by 6-pyruvoyltetrahydropterin/6-carboxytetrahydropterin synthase: queD (CSUB8521_1615).
6. 6-Carboxy-5,6,7,8-tetrahydropterin <=> 7-Carboxy-7-carbaguanine. 6-Carboxy-5,6,7,8-tetrahydropterin <=> 7-Carboxy-7-carbaguanine + Ammonia (R10002, EC 4.3.99.3). Catalysed by 7-carboxy-7-deazaguanine synthase: queE (CSUB8521_1616).
7. 7-Carboxy-7-carbaguanine <=> 7-Cyano-7-carbaguanine. 2 ATP + Ammonia + 7-Carboxy-7-carbaguanine <=> 2 AMP + 2 Diphosphate + 7-Cyano-7-carbaguanine (R09978, EC 6.3.4.20). Catalysed by 7-cyano-7-deazaguanine synthase: queC (CSUB8521_0776).
8. 7-Cyano-7-carbaguanine <=> 7-Aminomethyl-7-carbaguanine. 7-Aminomethyl-7-carbaguanine + 2 NADP+ <=> 7-Cyano-7-carbaguanine + 2 NADPH + 2 H+ (R07605, EC 1.7.1.13). Catalysed by 7-cyano-7-deazaguanine reductase: queF (CSUB8521_0007).

Shikimate pathway, phosphoenolpyruvate + erythrose-4P => chorismate (module M00022, complete in this genome):
1. Phosphoenolpyruvate + D-Erythrose 4-phosphate <=> 2-Dehydro-3-deoxy-D-arabino-heptonate 7-phosphate. Phosphoenolpyruvate + D-Erythrose 4-phosphate + H2O <=> 2-Dehydro-3-deoxy-D-arabino-heptonate 7-phosphate + Orthophosphate (R01826, EC 2.5.1.54). Catalysed by 3-deoxy-7-phosphoheptulonate synthase: aroG (CSUB8521_1154).
2. 2-Dehydro-3-deoxy-D-arabino-heptonate 7-phosphate <=> 3-Dehydroquinate. 2-Dehydro-3-deoxy-D-arabino-heptonate 7-phosphate <=> 3-Dehydroquinate + Orthophosphate (R03083, EC 4.2.3.4). Catalysed by 3-dehydroquinate synthase: aroB (CSUB8521_0744).
3. 3-Dehydroquinate <=> 3-Dehydroshikimate. 3-Dehydroquinate <=> 3-Dehydroshikimate + H2O (R03084, EC 4.2.1.10). Catalysed by 3-dehydroquinate dehydratase II: aroD (CSUB8521_0239).
4. 3-Dehydroshikimate <=> Shikimate. Shikimate + NADP+ <=> 3-Dehydroshikimate + NADPH + H+ (R02413, EC 1.1.1.25). Catalysed by shikimate dehydrogenase: aroE (CSUB8521_0527).
5. Shikimate <=> Shikimate 3-phosphate. ATP + Shikimate <=> ADP + Shikimate 3-phosphate (R02412, EC 2.7.1.71). Catalysed by shikimate kinase: aroK (CSUB8521_0572).
6. Shikimate 3-phosphate <=> 5-O-(1-Carboxyvinyl)-3-phosphoshikimate. Phosphoenolpyruvate + Shikimate 3-phosphate <=> Orthophosphate + 5-O-(1-Carboxyvinyl)-3-phosphoshikimate (R03460, EC 2.5.1.19). Catalysed by 3-phosphoshikimate 1-carboxyvinyltransferase: aroA (CSUB8521_1373).
7. 5-O-(1-Carboxyvinyl)-3-phosphoshikimate <=> Chorismate. 5-O-(1-Carboxyvinyl)-3-phosphoshikimate <=> Chorismate + Orthophosphate (R01714, EC 4.2.3.5). Catalysed by chorismate synthase: aroC (CSUB8521_1697).

UDP-MurNAc biosynthesis, Fru-6P => UDP-MurNAc (module M00995, complete in this genome):
1. D-Fructose 6-phosphate <=> D-Glucosamine 6-phosphate. L-Glutamine + D-Fructose 6-phosphate <=> L-Glutamate + D-Glucosamine 6-phosphate (R00768, EC 2.6.1.16). Catalysed by glutamine---fructose-6-phosphate transaminase (isomerizing): glmS (CSUB8521_0457).
2. D-Glucosamine 6-phosphate <=> alpha-D-Glucosamine 1-phosphate. alpha-D-Glucosamine 1-phosphate <=> D-Glucosamine 6-phosphate (R02060, EC 5.4.2.10). Catalysed by phosphoglucosamine mutase: glmM (CSUB8521_1776).
3. alpha-D-Glucosamine 1-phosphate <=> N-Acetyl-alpha-D-glucosamine 1-phosphate. Acetyl-CoA + alpha-D-Glucosamine 1-phosphate <=> CoA + N-Acetyl-alpha-D-glucosamine 1-phosphate (R05332, EC 2.3.1.157). Catalysed by bifunctional UDP-N-acetylglucosamine pyrophosphorylase / glucosamine-1-phosphate N-acetyltransferase: glmU (CSUB8521_1147).
4. N-Acetyl-alpha-D-glucosamine 1-phosphate <=> UDP-N-acetyl-alpha-D-glucosamine. UTP + N-Acetyl-alpha-D-glucosamine 1-phosphate <=> Diphosphate + UDP-N-acetyl-alpha-D-glucosamine (R00416, EC 2.7.7.23). Catalysed by bifunctional UDP-N-acetylglucosamine pyrophosphorylase / glucosamine-1-phosphate N-acetyltransferase: glmU.
5. UDP-N-acetyl-alpha-D-glucosamine <=> UDP-N-acetyl-3-(1-carboxyvinyl)-D-glucosamine. Phosphoenolpyruvate + UDP-N-acetyl-alpha-D-glucosamine <=> UDP-N-acetyl-3-(1-carboxyvinyl)-D-glucosamine + Orthophosphate (R00660, EC 2.5.1.7). Catalysed by UDP-N-acetylglucosamine 1-carboxyvinyltransferase: murA (CSUB8521_0785).
6. UDP-N-acetyl-3-(1-carboxyvinyl)-D-glucosamine <=> UDP-N-acetylmuramate. UDP-N-acetylmuramate + NAD+ <=> UDP-N-acetyl-3-(1-carboxyvinyl)-D-glucosamine + NADH + H+ (R03191, EC 1.3.1.98). Catalysed by UDP-N-acetylmuramate dehydrogenase: murB (CSUB8521_0166). Alternatively: UDP-N-acetylmuramate + NADP+ <=> UDP-N-acetyl-3-(1-carboxyvinyl)-D-glucosamine + NADPH + H+ (R03192, EC 1.3.1.98). Catalysed by UDP-N-acetylmuramate dehydrogenase: murB.

Threonine biosynthesis, aspartate => homoserine => threonine (module M00018, complete in this genome):
1. L-Aspartate <=> 4-Phospho-L-aspartate. ATP + L-Aspartate <=> ADP + 4-Phospho-L-aspartate (R00480, EC 2.7.2.4). Catalysed by aspartate kinase: lysC (CSUB8521_0714).
2. 4-Phospho-L-aspartate <=> L-Aspartate 4-semialdehyde. L-Aspartate 4-semialdehyde + Orthophosphate + NADP+ <=> 4-Phospho-L-aspartate + NADPH + H+ (R02291, EC 1.2.1.11). Catalysed by aspartate-semialdehyde dehydrogenase: asd (CSUB8521_0564).
3. L-Aspartate 4-semialdehyde <=> L-Homoserine. L-Homoserine + NAD+ <=> L-Aspartate 4-semialdehyde + NADH + H+ (R01773, EC 1.1.1.3). Catalysed by homoserine dehydrogenase: hom (CSUB8521_1605). Alternatively: L-Homoserine + NADP+ <=> L-Aspartate 4-semialdehyde + NADPH + H+ (R01775, EC 1.1.1.3). Catalysed by homoserine dehydrogenase: hom.
4. L-Homoserine <=> O-Phospho-L-homoserine. ATP + L-Homoserine <=> ADP + O-Phospho-L-homoserine (R01771, EC 2.7.1.39). Catalysed by homoserine kinase: thrB (CSUB8521_0227).
5. O-Phospho-L-homoserine <=> L-Threonine. O-Phospho-L-homoserine + H2O <=> L-Threonine + Orthophosphate (R01466, EC 4.2.3.1). Catalysed by threonine synthase: thrC (CSUB8521_1062).

CMP-Pse5Ac7Ac biosynthesis, UDP-GlcNAc => CMP-Pse5Ac7Ac (module M01007, complete in this genome):
1. UDP-N-acetyl-alpha-D-glucosamine <=> UDP-2-acetamido-2,6-dideoxy-beta-L-arabino-hexos-4-ulose. UDP-N-acetyl-alpha-D-glucosamine <=> UDP-2-acetamido-2,6-dideoxy-beta-L-arabino-hexos-4-ulose + H2O (R09697, EC 4.2.1.115). Catalysed by UDP-N-acetylglucosamine 4,6-dehydratase: pseB (CSUB8521_1487).
2. UDP-2-acetamido-2,6-dideoxy-beta-L-arabino-hexos-4-ulose <=> UDP-4-amino-4,6-dideoxy-N-acetyl-beta-L-altrosamine. UDP-4-amino-4,6-dideoxy-N-acetyl-beta-L-altrosamine + 2-Oxoglutarate <=> UDP-2-acetamido-2,6-dideoxy-beta-L-arabino-hexos-4-ulose + L-Glutamate (R09825, EC 2.6.1.92). Catalysed by UDP-4-amino-4,6-dideoxy-L-N-acetyl-beta-L-altrosamine transaminase: pseC (CSUB8521_1488).
3. UDP-4-amino-4,6-dideoxy-N-acetyl-beta-L-altrosamine <=> UDP-2,4-bis(acetamido)-2,4,6-trideoxy-beta-L-altropyranose. UDP-4-amino-4,6-dideoxy-N-acetyl-beta-L-altrosamine + Acetyl-CoA <=> UDP-2,4-bis(acetamido)-2,4,6-trideoxy-beta-L-altropyranose + CoA (R09842, EC 2.3.1.202). Catalysed by UDP-4-amino-4,6-dideoxy-N-acetyl-beta-L-altrosamine N-acetyltransferase: pseH (CSUB8521_1504), CSUB8521_1507.
4. UDP-2,4-bis(acetamido)-2,4,6-trideoxy-beta-L-altropyranose <=> 2,4-Bis(acetamido)-2,4,6-trideoxy-beta-L-altropyranose. UDP-2,4-bis(acetamido)-2,4,6-trideoxy-beta-L-altropyranose + H2O <=> 2,4-Bis(acetamido)-2,4,6-trideoxy-beta-L-altropyranose + UDP (R09834, EC 3.6.1.57). Catalysed by UDP-2,4-diacetamido-2,4,6-trideoxy-beta-L-altropyranose hydrolase: pseG (CSUB8521_1503).
5. 2,4-Bis(acetamido)-2,4,6-trideoxy-beta-L-altropyranose <=> Pseudaminic acid. 2,4-Bis(acetamido)-2,4,6-trideoxy-beta-L-altropyranose + Phosphoenolpyruvate + H2O <=> Pseudaminic acid + Orthophosphate (R09841, EC 2.5.1.97). Catalysed by pseudaminic acid synthase: pseI (CSUB8521_0179).
6. Pseudaminic acid <=> CMP-pseudaminic acid. Pseudaminic acid + CTP <=> CMP-pseudaminic acid + Diphosphate (R09843, EC 2.7.7.81). Catalysed by pseudaminic acid cytidylyltransferase: pseF (CSUB8521_1499).

Guanine ribonucleotide biosynthesis, IMP => GDP,GTP (module M00050, complete in this genome):
1. IMP <=> Xanthosine 5'-phosphate. IMP + NAD+ + H2O <=> Xanthosine 5'-phosphate + NADH + H+ (R01130, EC 1.1.1.205). Catalysed by IMP dehydrogenase: guaB (CSUB8521_1333).
2. Xanthosine 5'-phosphate <=> GMP. ATP + Xanthosine 5'-phosphate + Ammonia <=> AMP + Diphosphate + GMP (R01230, EC 6.3.5.2). Catalysed by GMP synthase (glutamine-hydrolysing): guaA (CSUB8521_0537). Alternatively: ATP + Xanthosine 5'-phosphate + L-Glutamine + H2O <=> AMP + Diphosphate + GMP + L-Glutamate (R01231, EC 6.3.5.2). Catalysed by GMP synthase (glutamine-hydrolysing): guaA.
3. GMP <=> GDP. ATP + GMP <=> ADP + GDP (R00332, EC 2.7.4.8). Catalysed by guanylate kinase: gmk (CSUB8521_1255).
4. GDP <=> GTP. ATP + GDP <=> ADP + GTP (R00330, EC 2.7.4.6). Catalysed by nucleoside-diphosphate kinase: ndk.

Pyrimidine ribonucleotide biosynthesis, UMP => UDP/UTP,CDP/CTP (module M00052, complete in this genome):
1. UMP <=> UDP. ATP + UMP <=> ADP + UDP (R00158, EC 2.7.4.22). Catalysed by uridylate kinase: pyrH (CSUB8521_0652).
2. UDP <=> UTP. ATP + UDP <=> ADP + UTP (R00156, EC 2.7.4.6). Catalysed by nucleoside-diphosphate kinase: ndk.
3. UTP <=> CTP. ATP + UTP + Ammonia <=> ADP + Orthophosphate + CTP (R00571, EC 6.3.4.2). Catalysed by CTP synthase: pyrG (CSUB8521_0011). Alternatively: ATP + UTP + L-Glutamine + H2O <=> ADP + Orthophosphate + CTP + L-Glutamate (R00573, EC 6.3.4.2). Catalysed by CTP synthase: pyrG.
4. CTP <=> CDP. ATP + CDP <=> ADP + CTP (R00570, EC 2.7.4.6). Catalysed by nucleoside-diphosphate kinase: ndk.

ADP-LDmanHep biosynthesis, sedoheptulose-7P => ADP-LDmanHep (module M00064, complete in this genome):
1. Sedoheptulose 7-phosphate <=> D-glycero-beta-D-manno-Heptose 7-phosphate (R05645, EC 5.3.1.28). Catalysed by D-sedoheptulose 7-phosphate isomerase: CSUB8521_0328, gmhA (CSUB8521_0513).
2. D-glycero-beta-D-manno-Heptose 7-phosphate <=> D-glycero-beta-D-manno-Heptose 1,7-bisphosphate. ATP + D-glycero-beta-D-manno-Heptose 7-phosphate <=> ADP + D-glycero-beta-D-manno-Heptose 1,7-bisphosphate (R05646, EC 2.7.1.167). Catalysed by D-beta-D-heptose 7-phosphate kinase / D-beta-D-heptose 1-phosphate adenosyltransferase: waaE (CSUB8521_0512).
3. D-glycero-beta-D-manno-Heptose 1,7-bisphosphate <=> D-glycero-beta-D-manno-Heptose 1-phosphate. D-glycero-beta-D-manno-Heptose 1,7-bisphosphate + H2O <=> D-glycero-beta-D-manno-Heptose 1-phosphate + Orthophosphate (R05647, EC 3.1.3.82). Catalysed by D-glycero-D-manno-heptose 1,7-bisphosphate phosphatase: gmhB (CSUB8521_0510).
4. D-glycero-beta-D-manno-Heptose 1-phosphate <=> ADP-D-glycero-beta-D-manno-heptose. ATP + D-glycero-beta-D-manno-Heptose 1-phosphate <=> Diphosphate + ADP-D-glycero-beta-D-manno-heptose (R05644, EC 2.7.7.70). Catalysed by D-beta-D-heptose 7-phosphate kinase / D-beta-D-heptose 1-phosphate adenosyltransferase: waaE.
5. ADP-D-glycero-beta-D-manno-heptose <=> ADP-L-glycero-beta-D-manno-heptose (R05176, EC 5.1.3.20). Catalysed by ADP-L-glycero-D-manno-heptose 6-epimerase: waaD (CSUB8521_0511).

Pentose phosphate pathway, non-oxidative phase, fructose-6P => ribose-5P (module M00007, complete in this genome):
1. D-Fructose 6-phosphate + D-Glyceraldehyde 3-phosphate <=> D-Erythrose 4-phosphate + D-Xylulose 5-phosphate (R01067, EC 2.2.1.1). Catalysed by transketolase: tkt (CSUB8521_0127).
2. D-Erythrose 4-phosphate + D-Fructose 6-phosphate <=> Sedoheptulose 7-phosphate + D-Glyceraldehyde 3-phosphate. Sedoheptulose 7-phosphate + D-Glyceraldehyde 3-phosphate <=> D-Erythrose 4-phosphate + D-Fructose 6-phosphate (R08575, EC 2.2.1.2). Catalysed by transaldolase: tal (CSUB8521_1548).
3. Sedoheptulose 7-phosphate + D-Glyceraldehyde 3-phosphate <=> D-Ribose 5-phosphate + D-Xylulose 5-phosphate (R01641, EC 2.2.1.1). Catalysed by transketolase: tkt.
4. D-Xylulose 5-phosphate <=> D-Ribulose 5-phosphate. D-Ribulose 5-phosphate <=> D-Xylulose 5-phosphate (R01529, EC 5.1.3.1). Catalysed by ribulose-phosphate 3-epimerase: rpe (CSUB8521_1193).
5. D-Ribulose 5-phosphate <=> D-Ribose 5-phosphate. D-Ribose 5-phosphate <=> D-Ribulose 5-phosphate (R01056, EC 5.3.1.6). Catalysed by ribose 5-phosphate isomerase B: rpiB (CSUB8521_0729).

Coenzyme A biosynthesis, pantothenate => CoA (module M00120, complete in this genome):
1. Pantothenate <=> D-4'-Phosphopantothenate. ATP + Pantothenate <=> ADP + D-4'-Phosphopantothenate (R03018, EC 2.7.1.33). Catalysed by type III pantothenate kinase: coaX (CSUB8521_0516).
2. D-4'-Phosphopantothenate <=> (R)-4'-Phosphopantothenoyl-L-cysteine. CTP + D-4'-Phosphopantothenate + L-Cysteine <=> CMP + Diphosphate + (R)-4'-Phosphopantothenoyl-L-cysteine (R04231, EC 6.3.2.5). Catalysed by phosphopantothenoylcysteine decarboxylase / phosphopantothenate---cysteine ligase: dfp (CSUB8521_1146).
3. (R)-4'-Phosphopantothenoyl-L-cysteine <=> Pantetheine 4'-phosphate. (R)-4'-Phosphopantothenoyl-L-cysteine <=> Pantetheine 4'-phosphate + CO2 (R03269, EC 4.1.1.36). Catalysed by phosphopantothenoylcysteine decarboxylase / phosphopantothenate---cysteine ligase: dfp.
4. Pantetheine 4'-phosphate <=> Dephospho-CoA. ATP + Pantetheine 4'-phosphate <=> Diphosphate + Dephospho-CoA (R03035, EC 2.7.7.3). Catalysed by pantetheine-phosphate adenylyltransferase: coaD (CSUB8521_0792).
5. Dephospho-CoA <=> CoA. ATP + Dephospho-CoA <=> ADP + CoA (R00130, EC 2.7.1.24). Catalysed by dephospho-CoA kinase: coaE (CSUB8521_0064).

Biotin biosynthesis, pimeloyl-ACP/CoA => biotin (module M00123, complete in this genome):
1. Pimeloyl-[acyl-carrier protein] <=> 8-Amino-7-oxononanoate. Pimeloyl-[acyl-carrier protein] + L-Alanine <=> 8-Amino-7-oxononanoate + Acyl-carrier protein + CO2 (R10124, EC 2.3.1.47). Catalysed by 8-amino-7-oxononanoate synthase: bioF (CSUB8521_1577).
2. New starting compound: Pimeloyl-CoA <=> 8-Amino-7-oxononanoate. Pimeloyl-CoA + L-Alanine <=> 8-Amino-7-oxononanoate + CoA + CO2 (R03210, EC 2.3.1.47). Catalysed by 8-amino-7-oxononanoate synthase: bioF.
3. 8-Amino-7-oxononanoate <=> 7,8-Diaminononanoate. S-Adenosyl-L-methionine + 8-Amino-7-oxononanoate <=> S-Adenosyl-4-methylthio-2-oxobutanoate + 7,8-Diaminononanoate (R03231, EC 2.6.1.62). Catalysed by adenosylmethionine---8-amino-7-oxononanoate aminotransferase: bioA (CSUB8521_1579).
4. 7,8-Diaminononanoate <=> Dethiobiotin. ATP + 7,8-Diaminononanoate + CO2 <=> ADP + Orthophosphate + Dethiobiotin (R03182, EC 6.3.3.3). Catalysed by dethiobiotin synthetase: bioD (CSUB8521_1580).
5. Dethiobiotin <=> Biotin. Dethiobiotin + Sulfur donor + 2 S-Adenosyl-L-methionine + 2 e- + 2 H+ <=> Biotin + 2 L-Methionine + 2 5'-Deoxyadenosine (R01078, EC 2.8.1.6). Catalysed by biotin synthase: bioB (CSUB8521_0170).

Molybdenum cofactor biosynthesis, GTP => molybdenum cofactor (module M00880, complete in this genome):
1. GTP <=> (8S)-3',8-Cyclo-7,8-dihydroguanosine 5'-triphosphate. GTP + S-Adenosyl-L-methionine + Reduced acceptor <=> (8S)-3',8-Cyclo-7,8-dihydroguanosine 5'-triphosphate + 5'-Deoxyadenosine + L-Methionine + Acceptor (R09394, EC 4.1.99.22). Catalysed by GTP 3',8-cyclase: moaA (CSUB8521_1617).
2. (8S)-3',8-Cyclo-7,8-dihydroguanosine 5'-triphosphate <=> Precursor Z. (8S)-3',8-Cyclo-7,8-dihydroguanosine 5'-triphosphate + H2O <=> Precursor Z + Diphosphate (R11372, EC 4.6.1.17). Catalysed by cyclic pyranopterin monophosphate synthase: moaC (CSUB8521_0156).
3. Precursor Z <=> Molybdopterin. Precursor Z + 2 Thiocarboxy-[sulfur-carrier protein] <=> Molybdopterin + 2 Sulfur-carrier protein (R09395, EC 2.8.1.12). Catalysed by molybdopterin synthase catalytic subunit: moaE (CSUB8521_0381).
